One subsystem of reduced_model_S40 (LewisLabUCSD/iCHO3K), a genome-scale metabolic model of an organism or community that the file does not name: 74 reactions and 51 genes.

reaction | equation | compartment | EC | gene rule | PMID
GMP synthase | atp c10h12n5o13p3 + ammonium + xanthosine 5'-phosphate => amp c10h12n5o7p + 2 H+ + diphosphate + gmp c10h12n5o8p | cytosol | - | Gmps | -
Cholesterol 25-Hydroxylase | o2 + H+ + NADPH + chsterol c => h2o + NADP+ + 25-hydroxycholesterol | endoplasmic reticulum | - | Ch25h | -
Cholest-5-ene-3beta,7alpha-diol:NAD+ 3-oxidoreductase Bile acid biosynthesis EC:1.1.1.181 | NADP+ + 25-hydroxycholesterol <=> H+ + NADPH + 7alpha-hydroxycholest-4-en-3-one | endoplasmic reticulum | - | Hsd3b7 | -
sterol 12-alpha-hydroxylase | o2 + H+ + NADPH + 7alpha-hydroxycholest-4-en-3-one => h2o + NADP+ + 7alpha,12alpha-dihydroxycholest-4-en-3-one | endoplasmic reticulum | 1.14.13.95 | LOC100770995 | -
Active transport | h2o [endoplasmic reticulum] + atp c10h12n5o13p3 [endoplasmic reticulum] + 7alpha,12alpha-dihydroxycholest-4-en-3-one [endoplasmic reticulum] => H+ [endoplasmic reticulum] + adp c10h12n5o10p2 [endoplasmic reticulum] + phosphate [endoplasmic reticulum] + 7alpha,12alpha-dihydroxycholest-4-en-3-one [cytosol] | several | - | - | -
aldo-keto reductase family 1, member D1 (delta 4-3-ketosteroid-5-beta-reductase) | H+ + NADPH + 7alpha,12alpha-dihydroxycholest-4-en-3-one => NADP+ + 7alpha,12alpha-dihydroxy-5beta-cholestan-3-one | cytosol | 1.3.99.6 | Akr1d1 | -
aldo-keto reductase family 1, member C4 (chlordecone reductase; 3-alpha hydroxysteroid dehydrogenase, type I; dihydrodiol dehydrogenase 4) | H+ + NADH + 7alpha,12alpha-dihydroxy-5beta-cholestan-3-one => NAD+ + 3alpha,7alpha,12alpha-trihydroxy-5beta-cholestane | cytosol | 1.1.1.50 | LOC100770100 | -
GapFill-R04807 | H+ + o2 + NADPH + 3alpha,7alpha,12alpha-trihydroxy-5beta-cholestane <=> h2o + NADP+ + 5beta-Cholestane-3alpha,7alpha,12alpha,26-tetrol | cytosol | - | LOC100751584 | -
RE2625 | NAD+ + 5beta-Cholestane-3alpha,7alpha,12alpha,26-tetrol <=> H+ + NADH + (25R)-3alpha,7alpha,12alpha-trihydroxy-5beta-cholestan-26-al | cytosol | - | - | -
Aldehyde Dehydrogenase (NAD+) | 2 H+ + NADH + 3alpha,7alpha,12alpha-trihydroxy-5beta-cholestanoate <=> h2o + NAD+ + (25R)-3alpha,7alpha,12alpha-trihydroxy-5beta-cholestan-26-al | cytosol | - | Aldh9a1 or LOC100757371 | -
Alpha-Methylacyl Coenzyme A Racemase | (25r)-3alpha,7alpha,12alpha-trihydroxy-5beta-cholestan-26-oyl coenzyme a => (25s)-3alpha,7alpha,12alpha-trihydroxy-5beta-cholestan-26-oyl coenzyme a | mitochondrion | - | LOC100758278 | -
Acyl Coenzyme A Oxidase | o2 + (25s)-3alpha,7alpha,12alpha-trihydroxy-5beta-cholestan-26-oyl coenzyme a => hydrogen peroxide + 3alpha,7alpha,12alpha-trihydroxy-5beta-cholest-24-enoyl coenzyme a | mitochondrion | - | Acox3 or Acox1 | -
Propanoyl Coenzyme A C-Acyltransferase | CoA + 3a,7a,12a-trihydroxy-5b-24-oxocholestanoyl coenzyme a => propanoyl-coa + choloyl-coa(4-) | mitochondrion | - | LOC100754813 or Scp2 or Myo5b | -
RE1834 | h2o + choloyl-coa(4-) <=> CoA + H+ + cholate c | mitochondrion | - | LOC100772859 or Acot7 | -
RE2649 | h2o + propanoyl-coa => CoA + H+ + propionate (n-c3:0) | mitochondrion | - | LOC100753522 or Acot7 | -
Cholesterol 24-Hydroxylase | H+ + o2 + NADPH + chsterol c => h2o + NADP+ + 24-hydroxycholesterol | cytosol | - | LOC100769865 | -
24-Hydroxycholesterol 7Alpha-Hydroxylase | H+ + o2 + NADPH + 24-hydroxycholesterol => h2o + NADP+ + 7-alpha,24(s)-dihydroxycholesterol | cytosol | - | LOC100759356 | -
Cholest-5-Ene-3Beta, 7Alpha-Diol 3Beta-Dehydrogenase | NAD+ + 7-alpha,24(s)-dihydroxycholesterol => H+ + NADH + 7alpha,24-dihydroxycholest-4-en-3-one | cytosol | - | Hsd3b7 | -
Delta4-3-Oxosteroid 5Beta-Reductase | H+ + NADPH + 7alpha,24-dihydroxycholest-4-en-3-one => NADP+ + 7alpha,24-Dihydroxy-5beta-cholestan-3-one | cytosol | - | Akr1d1 | -
3Alpha-Hydroxysteroid 3-Dehydrogenase (Si-Specific) | H+ + NADPH + 7alpha,24-Dihydroxy-5beta-cholestan-3-one => NADP+ + 5beta-cholestan-3alpha,7alpha,12alpha,24(s)-tetrol | cytosol | - | LOC100770100 | -
3Alpha-Hydroxysteroid 3-Dehydrogenase (Si-Specific) | H+ + NADPH + 7alpha,24-Dihydroxy-5beta-cholestan-3-one => NADP+ + 5beta-cholestane-3alpha,7alpha,24-triol | cytosol | - | LOC100770100 | -
Cholestanetriol 26-Monooxygenase | 5 H+ + 3 o2 + 6 reduced + 5beta-cholestan-3alpha,7alpha,12alpha,24(s)-tetrol => 4 h2o + 6 oxidized + 5beta-cholestan-3alpha,7alpha,12alpha,24(s),27-pentol | mitochondrion | - | LOC100751584 | -
Cholestanetriol 26-Monooxygenase | 5 H+ + 3 o2 + 6 reduced + 5beta-cholestan-3alpha,7alpha,12alpha,24(s),27-pentol => 4 h2o + 6 oxidized + 3alpha,7alpha,12alpha,24-tetrahydroxy-5beta-cholestan-26-al | mitochondrion | - | LOC100751584 | -
Cholestanetriol 26-Monooxygenase | 5 H+ + 3 o2 + 6 reduced + 3alpha,7alpha,12alpha,24-tetrahydroxy-5beta-cholestan-26-al => 4 h2o + 6 oxidized + tetrahca | mitochondrion | - | LOC100751584 | -
RE1804M | 5 H+ [cytosol] + 3 o2 [cytosol] + 3alpha,7alpha,26-trihydroxy-5beta-cholestane [mitochondrion] + 6 reduced [cytosol] <=> 4 h2o [mitochondrion] + 6 oxidized [mitochondrion] + 3alpha,7alpha-dihydroxy-5beta-cholestan-26-al [mitochondrion] | several | - | LOC100751584 | -
RE2625M | 5 H+ [cytosol] + 3 o2 [cytosol] + 6 reduced [cytosol] + 5beta-Cholestane-3alpha,7alpha,12alpha,26-tetrol [mitochondrion] <=> 4 h2o [mitochondrion] + 6 oxidized [mitochondrion] + (25R)-3alpha,7alpha,12alpha-trihydroxy-5beta-cholestan-26-al [mitochondrion] | several | - | LOC100751584 | -
RE2626M | 5 H+ + 3 o2 + 6 reduced + (25R)-3alpha,7alpha,12alpha-trihydroxy-5beta-cholestan-26-al <=> 4 h2o + 3alpha,7alpha,12alpha-trihydroxy-5beta-cholestanoate + 6 oxidized | mitochondrion | - | LOC100751584 | -
5-beta-cholestane-3-alpha,7-alpha,12-alpha-triol 27-hydroxylase | h2o + NADP+ + 3alpha,7alpha,12alpha-trihydroxy-5beta-cholestan-26-al <=> 2 H+ + NADPH + 3alpha,7alpha,12alpha-trihydroxy-5beta-cholestanoate | mitochondrion | 1.14.13.15 | LOC100751584 and Fdx1 and Fdxr | -
Aldehyde Dehydrogenase (NAD+) | 2 H+ + NADH + 3alpha,7alpha,12alpha-trihydroxy-5beta-cholestanoate => h2o + NAD+ + (25R)-3alpha,7alpha,12alpha-trihydroxy-5beta-cholestan-26-al | mitochondrion | - | Aldh2 or Aldh1b1 or Aldh7a1 | -
Cytochrome P450 27 | o2 + NADPH + 3alpha,7alpha-dihydroxy-5beta-cholestan-26-al => h2o + NADP+ + 3alpha,7alpha-dihydroxy-5beta-cholestanate | mitochondrion | 1.14.13.15 | LOC100751584 and Fdx1 and Fdxr | -
RE1807 | h2o + NADP+ + 3alpha,7alpha-dihydroxy-5beta-cholestan-26-al <=> 2 H+ + NADPH + 3alpha,7alpha-dihydroxy-5beta-cholestanate | mitochondrion | - | LOC100751584 and Fdx1 and Fdxr | -
Cholestanetriol 26-Monooxygenase | 5 H+ + 3 o2 + 6 reduced + 5beta-cholestane-3alpha,7alpha,24-triol => 4 h2o + 6 oxidized + 5beta-cholestane-3alpha,7alpha,24,26-tetrol | mitochondrion | - | LOC100751584 | -
Cholestanetriol 26-Monooxygenase | 5 H+ + 3 o2 + 6 reduced + 5beta-cholestane-3alpha,7alpha,24,26-tetrol => 4 h2o + 6 oxidized + 3alpha,7alpha,24-trihydroxy-5beta-cholestan-26-al | mitochondrion | - | LOC100751584 | -
Cholestanetriol 26-Monooxygenase | 5 H+ + 3 o2 + 6 reduced + 3alpha,7alpha,24-trihydroxy-5beta-cholestan-26-al => 4 h2o + 6 oxidized + 3,7,24thca | mitochondrion | - | LOC100751584 | -
Cholate Coenzyme A Ligase | atp c10h12n5o13p3 + CoA + tetrahca => amp c10h12n5o7p + diphosphate + h2o + 25(r)tetrahca coenzyme a | cytosol | - | Slc27a5 or Slc27a2 | -
Cholate Coenzyme A Ligase | atp c10h12n5o13p3 + H+ + CoA + hydroxide ion ho + 3,7,24thca => amp c10h12n5o7p + diphosphate + h2o + 3,7,24thca coenzyme a | cytosol | - | Slc27a5 or Slc27a2 | -
Alpha-Methylacyl Coenzyme A Racemase | 25(r)tetrahca coenzyme a => 3alpha,7alpha,12alpha,24-tetrahydroxy-5beta-cholestanoyl-coa | peroxisome | - | LOC100758278 | -
hydroxysteroid (17-beta) dehydrogenase 4 | NAD+ + 3alpha,7alpha,12alpha,24-tetrahydroxy-5beta-cholestanoyl-coa => H+ + NADH + 3alpha,7alpha,12alpha-trihydroxy-5beta-24-oxocholestanoyl-coa | peroxisome | - | Hsd17b4 | -
peroxisomal thiolase 2 | CoA + 3alpha,7alpha,12alpha-trihydroxy-5beta-24-oxocholestanoyl-coa => choloyl-coa(4-) + propanoyl-coa | peroxisome | 2.3.1.176 | Scp2 | -
RE1834 | h2o + choloyl-coa(4-) <=> H+ + CoA + cholate c | peroxisome | - | LOC100761464 or LOC100773433 or Baat | -
Propanoyl Coenzyme A:Acetyl Coenzyme A C-Acyltransferase Bile Acid Biosynthesis | 4 H+ + chenodeoxycholoyl coenzyme a + propanoyl-coa => h2o + CoA + 3alpha,7alpha-dihydroxy-5beta-cholestanoyl-coa | peroxisome | - | (Acaa2 and Hadhb) or (Hadhb and LOC100754813) | -
alpha-methylacyl-CoA oxidase | 0.5 o2 + 3alpha,7alpha-dihydroxy-5beta-cholestanoyl-coa => h2o + 3alpha,7alpha-dihydroxy-5beta-cholest-24-enoyl-coa | peroxisome | - | Acox2 or LOC100758278 | -
3Alpha, 7Alpha, 12Alpha-Trihydroxy-5Beta-Cholest-24-Enoyl Coenzyme A Hydratase | h2o + 3alpha,7alpha-dihydroxy-5beta-cholest-24-enoyl-coa => 3alpha,7alpha,24-trihydroxy-5beta-cholestanoyl-coa | peroxisome | - | Hsd17b4 | -
Hydroxysteroid (17-Beta) Dehydrogenase 4 | o2 + 2 H+ + 2 NADPH + 3alpha,7alpha,24-trihydroxy-5beta-cholestanoyl-coa => 3 h2o + 2 NADP+ + 3alpha,7alpha-dihydroxy-5beta-cholest-24-enoyl-coa | peroxisome | - | Hsd17b4 | -
hydroxysteroid (17-beta) dehydrogenase 4 | h2o + NADP+ + 3alpha,7alpha-dihydroxy-5beta-cholest-24-enoyl-coa => H+ + NADPH + 3alpha,7alpha-dihydroxy-5beta-24-oxocholestanoyl-coa | peroxisome | - | Hsd17b4 | -
peroxisomal thiolase 2 | CoA + 3alpha,7alpha-dihydroxy-5beta-24-oxocholestanoyl-coa => chenodeoxycholoyl coenzyme a + propanoyl-coa | peroxisome | - | Scp2 | -
bile acid Coenzyme A: amino acid N-acyltransferase | taurine c2h7no3s + chenodeoxycholoyl coenzyme a <=> CoA + taurochenodeoxycholate | peroxisome | 2.3.1.65 | Baat | -
RE2649 | h2o + propanoyl-coa <=> H+ + CoA + propionate | peroxisome | - | LOC100761464 or LOC100773433 or Baat | -
3Alpha, 7Alpha, 12Alpha-Trihydroxy-5Beta-Cholest-24-Enoyl Coenzyme A Hydratase | NAD+ + 3alpha,7alpha,24-trihydroxy-5beta-cholestanoyl-coa => H+ + NADH + 3alpha,7alpha-dihydroxy-24-oxo-5beta-cholestanoyl coenzyme a | peroxisome | - | Hsd17b4 | -
Propanoyl Coenzyme A C-Acyltransferase | CoA + 3alpha,7alpha-dihydroxy-24-oxo-5beta-cholestanoyl coenzyme a => chenodeoxycholoyl coenzyme a + propanoyl-coa | peroxisome | - | LOC100754813 or Scp2 or Myo5b | -
Alpha-Methylacyl Coenzyme A Racemase | 3alpha,7alpha-dihydroxy-5beta-cholestanoyl-coa <=> 25(s)dhca coenzyme a | peroxisome | - | LOC100758278 | -
3Alpha, 7Alpha, 12Alpha-Trihydroxy-5Beta-Cholestanoyl Coenzyme A 24-Hydroxylase | o2 + 25(s)dhca coenzyme a => hydrogen peroxide + 3alpha,7alpha-dihydroxy-5beta-cholest-24-enoyl-coa | peroxisome | - | Acox2 | -
Propionyl Coenzyme A C2-Trimethyltridecanoyltransferase | o2 + CoA + 3alpha,7alpha-dihydroxy-5beta-cholestanoyl-coa => h2o + chenodeoxycholoyl coenzyme a + propanoyl-coa | peroxisome | - | Scp2 | -
Alpha-Methylacyl Coenzyme A Racemase | 3,7,24thca coenzyme a => 3alpha,7alpha,24-trihydroxy-5beta-cholestanoyl-coa | peroxisome | - | LOC100758278 | -
5-beta-cholestane-3-alpha,7-alpha,12-alpha-triol 27-hydroxylase | NADP+ + 5beta-Cholestane-3alpha,7alpha,12alpha,26-tetrol => H+ + NADPH + 3alpha,7alpha,12alpha-trihydroxy-5beta-cholestan-26-al | mitochondrion | - | LOC100751584 and Fdx1 and Fdxr | -
5-beta-cytochrome P450, family 27, subfamily A, polypeptide 1 | H+ + o2 + NADPH + 3alpha,7alpha-dihydroxy-5beta-cholestane => h2o + NADP+ + 3alpha,7alpha,26-trihydroxy-5beta-cholestane | mitochondrion | 1.14.13.15 | LOC100751584 and Fdx1 and Fdxr | -
alcohol dehydrogenase Bile acid biosynthesis EC:1.1.1.1 | NAD+ + 3alpha,7alpha,26-trihydroxy-5beta-cholestane <=> H+ + NADH + 3alpha,7alpha-dihydroxy-5beta-cholestan-26-al | cytosol | - | LOC100767061 or Adh7 or Adh5 | -
3Alpha, 7Alpha-Dihydroxy-5Beta-Cholestan-26-Al:NAD+ Oxidoreductase Bile Acid Biosynthesis | h2o + NAD+ + 3alpha,7alpha-dihydroxy-5beta-cholestan-26-al <=> 2 H+ + NADH + 3alpha,7alpha-dihydroxy-5beta-cholestanate | cytosol | - | LOC100757658 or Aldh2 or Aldh1b1 or Aldh9a1 or Aldh7a1 | -
RE1796 | NAD+ + 20-hydroxycholesterol <=> H+ + NADH + 7alpha-hydroxycholest-4-en-3-one | mitochondrion | - | LOC100770922 | -
RE1810 | 2 NADP+ + 3alpha,7alpha-dihydroxy-5beta-cholestane <=> 2 H+ + 2 NADPH + 7alpha-hydroxycholest-4-en-3-one | mitochondrion | - | - | -
RE1835 | h2o + chenodeoxycholoyl coenzyme a => H+ + CoA + chenodeoxycholate | cytosol | 3.1.2.27 | Acot6 or LOC100753824 or Baat | -
Formation of 7-Ketolithocholate | H+ + o2 + NADPH + chenodeoxycholate => 2 h2o + NADP+ + 7-ketolithocholate | cytosol | - | Hsd17b10 | -
RE1845 | taurine c2h7no3s + chenodeoxycholoyl coenzyme a <=> CoA + taurochenodeoxycholate | cytosol | 2.3.1.65 | Baat | -
Palmitoyl Coenzyme A Hydrolase | h2o + propanoyl-coa <=> H+ + CoA + propionate (n-c3:0) | cytosol | - | LOC100753259 or LOC100753824 or Acot7 or Baat or LOC100756541 or Them5 or Them4 or LOC100772859 or LOC100773433 or LOC118238884 | -
Very-long-chain-fatty-acid-CoA ligase | CoA + atp c10h12n5o13p3 + 3alpha,7alpha-dihydroxy-5beta-cholestanate => diphosphate + amp c10h12n5o7p + 3alpha,7alpha-dihydroxy-5beta-cholestanoyl-coa | peroxisome | 6.2.1.7 | Slc27a2 | -
Very-long-chain-fatty-acid-CoA ligase | CoA + atp c10h12n5o13p3 + 3alpha,7alpha,12alpha-trihydroxy-5beta-cholestanoate => diphosphate + amp c10h12n5o7p + 3alpha,7alpha,12alpha-trihydroxy-5beta-cholestanoyl-coa | peroxisome | 6.2.1.7 | Slc27a2 | -
alpha-methylacyl-CoA racemase | 3alpha,7alpha,12alpha-trihydroxy-5beta-cholestanoyl-coa => 3alpha,7alpha,12alpha-trihydroxy-5beta-cholestanoyl-coa(s) | peroxisome | - | LOC100758278 | -
acyl-Coenzyme A oxidase 2, branched chain | o2 + FADH2 + 3alpha,7alpha,12alpha-trihydroxy-5beta-cholestanoyl-coa(s) => 2 h2o + FAD + 3alpha,7alpha,12alpha-trihydroxy-5beta-cholest-24-enoyl-coa | peroxisome | - | Acox2 | -
(24R,25R)-3alpha,7alpha,12alpha,24-tetrahydroxy-5beta-cholestanoyl- CoA hydro-lyase | h2o + 3alpha,7alpha,12alpha-trihydroxy-5beta-cholest-24-enoyl-coa => 3alpha,7alpha,12alpha,24-tetrahydroxy-5beta-cholestanoyl-coa | peroxisome | - | Hsd17b4 | -
hydroxysteroid (17-beta) dehydrogenase 4 | h2o + NADP+ + 3alpha,7alpha,12alpha-trihydroxy-5beta-cholest-24-enoyl-coa => H+ + NADPH + 3alpha,7alpha,12alpha-trihydroxy-5beta-24-oxocholestanoyl-coa | peroxisome | - | Hsd17b4 | -
acyl-Coenzyme A dehydrogenase family, member 9 Bile acid biosynthesis EC:1.3.3.6 | o2 + 3alpha,7alpha,12alpha-trihydroxy-5beta-cholestanoyl-coa => hydrogen peroxide + 3alpha,7alpha,12alpha-trihydroxy-5beta-cholest-24-enoyl-coa | peroxisome | - | Acad9 | -
Formation of Ursodeoxycholyl Coa | atp c10h12n5o13p3 + CoA + ursodeoxycholate => amp c10h12n5o7p + diphosphate + ursodeoxycholyl coenzyme a | cytosol | - | - | -
Formation of Tauroursodeoxycholate | taurine c2h7no3s + ursodeoxycholyl coenzyme a => CoA + tauroursodeoxycholate | cytosol | - | Baat | -
Transport of Bile Acid, Tauroursodeoxycholate, Active Transport | atp c10h12n5o13p3 [cytosol] + h2o [cytosol] + tauroursodeoxycholate [cytosol] => H+ [cytosol] + phosphate [cytosol] + adp c10h12n5o10p2 [cytosol] + tauroursodeoxycholate [extracellular space] | several | - | Abcb11 or Abcc3 or Abcc2 | -

Subsystem: BILE ACID SYNTHESIS